One subsystem of MGYG000317366.gff (ParkinsonLab/ChickenGIT_modeling), a genome-scale metabolic model of an organism or community that the file does not name: 3 reactions and 1 gene.

1. L-2-Aminoadipate-6-semialdehyde:NAD(P)+ 6-oxidoreductase, EC 1.2.1.31
   PPi + alpha-Aminoadipoyl-C6-AMP => ATP + L-2-Aminoadipate  (cytosol)
   Genes: MGYG000317366_12_30505_27908

2. L-2-Aminoadipate-6-semialdehyde:NAD+ 6-oxidoreductase, EC 1.2.1.31
   H2O + NAD + 2-Aminoadipate 6-semialdehyde <=> 2 H+ + NADH + L-2-Aminoadipate  (cytosol)
   Genes: MGYG000317366_12_30505_27908

3. L-2-Aminoadipate-6-semialdehyde:NADP+ 6-oxidoreductase, EC 1.2.1.31
   H2O + NADP + 2-Aminoadipate 6-semialdehyde <=> 2 H+ + NADPH + L-2-Aminoadipate  (cytosol)
   Genes: MGYG000317366_12_30505_27908

Subsystem: L-lysine degradation VI